Nucleotide Salvage Pathway in Zymomonas mobilis subsp. mobilis ZM4 = ATCC 31821
Subsystem of iZM4_478 (danlab-uw/zmRBA), a genome-scale metabolic model of Zymomonas mobilis subsp. mobilis ZM4 = ATCC 31821. It holds 73 reactions and 28 genes.

1. adenylate kinase (ADK1), EC 2.7.4.3
   AMP + ATP <=> 2 ADP  (cytoplasm)
   Genes: ZMO0538

2. adentylate kinase (GTP) (ADK3), EC 2.7.4.10, 2.7.4.4
   AMP + GTP <=> ADP + GDP  (cytoplasm)
   Genes: ZMO0538

3. adentylate kinase (ITP) (ADK4)
   AMP + ITP <=> ADP + IDP  (cytoplasm)
   Genes: ZMO0538

4. ADPribose diphosphatase (ADPRDP), EC 3.6.1.13
   ADPribose + H2O => AMP + 2 H+ + alpha-D-Ribose 5-phosphate  (cytoplasm)
   Genes: ZMO1041

5. cytidylate kinase (CMP) (CYTK1), EC 2.7.4.14
   ATP + CMP <=> ADP + CDP  (cytoplasm)
   Genes: ZMO1797

6. nucleoside-diphosphate kinase (ATP:CDP) (NDPK3), EC 2.7.4.6
   ATP + CDP <=> ADP + CTP  (cytoplasm)
   Genes: ZMO0538

7. Nucleoside triphosphate pyrophosphorylase (ctp) (NTPP4), EC 3.6.1.65, 3.6.1.8, 3.6.1.9
   CTP + H2O => CMP + H+ + Diphosphate  (cytoplasm)
   Genes: ZMO1095

8. ribonucleoside-triphopshate reductase (CTP) (flavodoxin) (RNTR3c3_fld)
   CTP + 2 Flavodoxin reduced + 2 H+ => dCTP + 2 flavodoxin semi oxidized + H2O  (cytoplasm)
   Genes: ZMO1025

9. dCTP deaminase (DCTPD), EC 3.5.4.13
   dCTP + H2O + H+ => dUTP + Ammonium  (cytoplasm)
   Genes: ZMO0863

10. dUTP diphosphatase (DUTPDP), EC 3.6.1.23
   dUTP + H2O => dUMP + H+ + Diphosphate  (cytoplasm)
   Genes: ZMO1191

11. 5'-nucleotidase (dUMP) (NTD1), EC 3.1.3.5
   dUMP + H2O => Deoxyuridine + Phosphate  (cytoplasm)
   Genes: ZMO0985

12. deoxyuridine kinase (ATP:Deoxyuridine) (DURIK1), EC 2.7.1.145, 2.7.1.21
   ATP + Deoxyuridine => ADP + dUMP + H+  (cytoplasm)
   Genes: ZMO0552

13. thymidylate synthase (TMDS), EC 2.1.1.45
   dUMP + 5,10-Methylenetetrahydrofolate => 7,8-Dihydrofolate + dTMP  (cytoplasm)
   Genes: ZMO1755

14. dTMP kinase (DTMPK), EC 2.7.4.9
   ATP + dTMP <=> ADP + dTDP  (cytoplasm)
   Genes: ZMO1090

15. nucleoside-diphosphate kinase (ATP:dTDP) (NDPK4), EC 2.7.4.6
   ATP + dTDP <=> ADP + dTTP  (cytoplasm)
   Genes: ZMO0538

16. Nucleoside triphosphate pyrophosphorylase (dttp) (NTPP7), EC 3.6.1.19, 3.6.1.9
   dTTP + H2O => dTMP + H+ + Diphosphate  (cytoplasm)
   Genes: ZMO1095

17. 5'-nucleotidase (dTMP) (NTD5), EC 3.1.3.5
   dTMP + H2O => Phosphate + Thymidine  (cytoplasm)
   Genes: ZMO0985

18. thymidine kinase (ATP:thymidine) (TMDK1), EC 2.7.1.21
   ATP + Thymidine => ADP + dTMP + H+  (cytoplasm)
   Genes: ZMO0552

19. nucleoside-diphosphate kinase (ATP:dUDP) (NDPK6), EC 2.7.4.6
   ATP + dUDP <=> ADP + dUTP  (cytoplasm)
   Genes: ZMO0538

20. nucleoside-diphosphate kinase (ATP:dCDP) (NDPK7), EC 2.7.4.6
   ATP + dCDP <=> ADP + dCTP  (cytoplasm)
   Genes: ZMO0538

21. Nucleoside triphosphate pyrophosphorylase (dctp) (NTPP3), EC 3.6.1.12, 3.6.1.65, 3.6.1.9
   dCTP + H2O => dCMP + H+ + Diphosphate  (cytoplasm)
   Genes: ZMO1095

22. cytidylate kinase (dCMP) (CYTK2), EC 2.7.4.14
   ATP + dCMP <=> ADP + dCDP  (cytoplasm)
   Genes: ZMO1797

23. 5'-nucleotidase (dCMP) (NTD3), EC 3.1.3.5
   dCMP + H2O => Deoxycytidine + Phosphate  (cytoplasm)
   Genes: ZMO0985

24. deoxycytidine deaminase (DCYTD), EC 3.5.4.14
   Deoxycytidine + H2O + H+ => Deoxyuridine + Ammonium  (cytoplasm)
   Genes: ZMO0864

25. ribonucleoside-triphopshate reductase (CTP) (ferredoxin) (RNTR3c2_fdx)
   CTP + 2 H+ + Ferredoxin (reduced form 4:2) => dCTP + H2O + Ferredoxin (oxidized form 4:2)  (cytoplasm)
   Genes: ZMO1025

26. ribonucleoside-diphosphate reductase (CDP) (glutaredoxin) (RNDR3b)
   CDP + glutaredoxin (reduced) => dCDP + glutaredoxin (oxidized) + H2O  (cytoplasm)
   Genes: (ZMO0443 and ZMO0753 and ZMO1039) or (ZMO0443 and ZMO1039 and ZMO1873) or (ZMO0443 and ZMO0573 and ZMO1039)

27. GTP amine hydrolysis (spontaneous) (GTPHs)
   GTP + H2O + H+ => Ammonium + XTP  (cytoplasm)

28. Nucleoside triphosphate pyrophosphorylase (xtp) (NTPP11), EC 3.6.1.19
   H2O + XTP => H+ + Diphosphate + Xanthosine 5'-phosphate  (cytoplasm)
   Genes: ZMO0013

29. 5'-nucleotidase (XMP) (NTD10), EC 3.1.3.5
   H2O + Xanthosine 5'-phosphate => Phosphate + Xanthosine  (cytoplasm)
   Genes: ZMO0985

30. guanine deaminase (GUAD), EC 3.5.4.3
   Guanine + H2O + H+ => Ammonium + Xanthine  (cytoplasm)
   Genes: ZMO0939

31. xanthine phosphoribosyltransferase (XPPT), EC 2.4.2.22
   5-Phospho-alpha-D-ribose 1-diphosphate + Xanthine => Diphosphate + Xanthosine 5'-phosphate  (cytoplasm)
   Genes: ZMO0656

32. guanine phosphoribosyltransferase (GUAPRT), EC 2.4.2.8
   Guanine + 5-Phospho-alpha-D-ribose 1-diphosphate => GMP + Diphosphate  (cytoplasm)
   Genes: ZMO0656

33. guanylate kinase (GMP:ATP) (GK1), EC 2.7.4.8
   ATP + GMP <=> ADP + GDP  (cytoplasm)
   Genes: ZMO0433

34. 5'-nucleotidase (GMP) (NTD9), EC 3.1.3.5
   GMP + H2O => Guanosine + Phosphate  (cytoplasm)
   Genes: ZMO0985

35. hypoxanthine phosphoribosyltransferase (Hypoxanthine) (HXPRT), EC 2.4.2.8
   Hypoxanthine + 5-Phospho-alpha-D-ribose 1-diphosphate => IMP + Diphosphate  (cytoplasm)
   Genes: ZMO0656

36. 5'-nucleotidase (IMP) (NTD11), EC 3.1.3.5
   H2O + IMP => Inosine + Phosphate  (cytoplasm)
   Genes: ZMO0985

37. nucleoside-diphosphate kinase (ATP:GDP) (NDPK1), EC 2.7.4.6
   ATP + GDP <=> ADP + GTP  (cytoplasm)
   Genes: ZMO0538

38. nucleoside-diphosphate kinase (ATP:UDP) (NDPK2), EC 2.7.4.6
   ATP + UDP <=> ADP + UTP  (cytoplasm)
   Genes: ZMO0538

39. Nucleoside triphosphate pyrophosphorylase (utp) (NTPP8), EC 3.6.1.8, 3.6.1.9
   H2O + UTP => H+ + Diphosphate + UMP  (cytoplasm)
   Genes: ZMO1095

40. 5'-nucleotidase (UMP) (NTD2), EC 3.1.3.5
   H2O + UMP => Phosphate + Uridine  (cytoplasm)
   Genes: ZMO0985

41. UMP kinase (UMPK), EC 2.7.4.14
   ATP + UMP <=> ADP + UDP  (cytoplasm)
   Genes: ZMO1797 or ZMO1154

42. ribonucleoside-triphopshate reductase (UTP) (flavodoxin) (RNTR4c2_fld)
   2 Flavodoxin reduced + 2 H+ + UTP => dUTP + 2 flavodoxin semi oxidized + H2O  (cytoplasm)
   Genes: ZMO1025

43. ribonucleoside-triphopshate reductase (UTP) (ferredoxin) (RNTR4c2_fdx)
   2 H+ + UTP + Ferredoxin (reduced form 4:2) => dUTP + H2O + Ferredoxin (oxidized form 4:2)  (cytoplasm)
   Genes: ZMO1025

44. nicotinate-nucleotide adenylyltransferase (NNATr), EC 2.7.7.18
   ATP + H+ + Nicotinate D-ribonucleotide <=> Deamino-NAD+ + Diphosphate  (cytoplasm)
   Genes: ZMO1662

45. 5'-nucleotidase (CMP) (NTD4), EC 3.1.3.5
   CMP + H2O => Cytidine + Phosphate  (cytoplasm)
   Genes: ZMO0985

46. cytidine deaminase (CYTD), EC 3.5.4.5
   Cytidine + H2O + H+ => Ammonium + Uridine  (cytoplasm)
   Genes: ZMO0864

47. 5'-nucleotidase (AMP) (NTD7), EC 3.1.3.5
   AMP + H2O => Adenosine + Phosphate  (cytoplasm)
   Genes: ZMO0985

48. Adenosine deaminase (ADA), EC 3.5.4.4
   Adenosine + H2O + H+ => Inosine + Ammonium  (cytoplasm)
   Genes: ZMO0971 or ZMO0655

49. adenosine kinase (ADNK1), EC 2.7.1.20
   Adenosine + ATP => ADP + AMP + H+  (cytoplasm)
   Genes: ZMO0538

50. nucleoside-triphosphatase (GTP) (periplasm) (NTP3pp), EC 3.6.1.15
   GTP + H2O => GDP + H+ + Phosphate  (periplasm)
   Genes: ZMO0061

51. Nucleoside triphosphate pyrophosphorylase (ditp) (NTPP10), EC 3.6.1.19
   dITP + H2O => dIMP + H+ + Diphosphate  (cytoplasm)
   Genes: ZMO0013

52. 5'-nucleotidase (dIMP) (NTD12), EC 3.1.3.5
   dIMP + H2O => Deoxyinosine + Phosphate  (cytoplasm)
   Genes: ZMO0985

53. Nucleoside triphosphate pyrophosphorylase (gtp) (NTPP2), EC 3.6.1.-, 3.6.1.8, 3.6.1.9
   GTP + H2O => GMP + H+ + Diphosphate  (cytoplasm)
   Genes: ZMO1095

54. Nucleoside triphosphate pyrophosphorylase (atp) (NTPP6), EC 3.6.1.8, 3.6.1.9
   ATP + H2O => AMP + H+ + Diphosphate  (cytoplasm)
   Genes: ZMO1095

55. Nucleoside triphosphate pyrophosphorylase (itp) (NTPP9), EC 3.6.1.19
   H2O + ITP => H+ + IMP + Diphosphate  (cytoplasm)
   Genes: ZMO0013

56. Nucleoside triphosphate tripolyhydrolase (NTPTP2), EC 3.1.5.1
   GTP + H2O => Guanosine + Inorganic triphosphate  (cytoplasm)
   Genes: ZMO1485 or ZMO0842

57. ribonucleoside-diphosphate reductase (ADP) (glutaredoxin) (RNDR1b)
   ADP + glutaredoxin (reduced) => dADP + glutaredoxin (oxidized) + H2O  (cytoplasm)
   Genes: (ZMO0443 and ZMO0573 and ZMO1039) or (ZMO0443 and ZMO0753 and ZMO1039) or (ZMO0443 and ZMO1039 and ZMO1873)

58. deoxyadenylate kinase (DADK), EC 2.7.4.11
   ATP + dAMP <=> ADP + dADP  (cytoplasm)
   Genes: ZMO0538

59. nucleoside-diphosphate kinase (ATP:dADP) (NDPK8), EC 2.7.4.6
   ATP + dADP <=> ADP + dATP  (cytoplasm)
   Genes: ZMO0538

60. Nucleoside triphosphate pyrophosphorylase (datp) (NTPP5), EC 3.6.1.19, 3.6.1.9
   dATP + H2O => dAMP + H+ + Diphosphate  (cytoplasm)
   Genes: ZMO1095

61. 5'-nucleotidase (dAMP) (NTD6), EC 3.1.3.5
   dAMP + H2O => Deoxyadenosine + Phosphate  (cytoplasm)
   Genes: ZMO0985

62. Deoxyadenosine deaminase (DADA), EC 3.5.4.4
   Deoxyadenosine + H2O + H+ => Deoxyinosine + Ammonium  (cytoplasm)
   Genes: ZMO0971 or ZMO0655

63. ribonucleoside-diphosphate reductase (GDP) (glutaredoxin) (RNDR2b)
   GDP + glutaredoxin (reduced) => dGDP + glutaredoxin (oxidized) + H2O  (cytoplasm)
   Genes: (ZMO0443 and ZMO0753 and ZMO1039) or (ZMO0443 and ZMO0573 and ZMO1039) or (ZMO0443 and ZMO1039 and ZMO1873)

64. deoxyguanylate kinase (dGMP:ATP) (DGK1), EC 2.7.4.8
   ATP + dGMP <=> ADP + dGDP  (cytoplasm)
   Genes: ZMO0433

65. nucleoside-diphosphate kinase (ATP:dGDP) (NDPK5), EC 2.7.4.6
   ATP + dGDP <=> ADP + dGTP  (cytoplasm)
   Genes: ZMO0538

66. Nucleoside triphosphate pyrophosphorylase (dgtp) (NTPP1), EC 3.6.1.-, 3.6.1.19, 3.6.1.9
   dGTP + H2O => dGMP + H+ + Diphosphate  (cytoplasm)
   Genes: ZMO1095

67. 5'-nucleotidase (dGMP) (NTD8), EC 3.1.3.5
   dGMP + H2O => Deoxyguanosine + Phosphate  (cytoplasm)
   Genes: ZMO0985

68. Nucleoside triphosphate tripolyhydrolase (NTPTP1), EC 3.1.5.1
   dGTP + H2O => Deoxyguanosine + Inorganic triphosphate  (cytoplasm)
   Genes: ZMO1485 or ZMO0842

69. ribonucleoside-diphosphate reductase (UDP) (glutaredoxin) (RNDR4b)
   glutaredoxin (reduced) + UDP => dUDP + glutaredoxin (oxidized) + H2O  (cytoplasm)
   Genes: (ZMO0443 and ZMO0573 and ZMO1039) or (ZMO0443 and ZMO0753 and ZMO1039) or (ZMO0443 and ZMO1039 and ZMO1873)

70. ribonucleoside-triphopshate reductase (ATP) (flavodoxin) (RNTR1c2_fld)
   ATP + 2 Flavodoxin reduced + 2 H+ => dATP + 2 flavodoxin semi oxidized + H2O  (cytoplasm)
   Genes: ZMO1025

71. ribonucleoside-triphopshate reductase (GPT) (flavodoxin) (RNTR2c2_fld)
   2 Flavodoxin reduced + GTP + 2 H+ => dGTP + 2 flavodoxin semi oxidized + H2O  (cytoplasm)
   Genes: ZMO1025

72. ribonucleoside-triphopshate reductase (ATP) (ferredoxin) (RNTR1c2_fdx)
   ATP + 2 H+ + Ferredoxin (reduced form 4:2) => dATP + H2O + Ferredoxin (oxidized form 4:2)  (cytoplasm)
   Genes: ZMO1025

73. ribonucleoside-triphopshate reductase (GTP) (ferredoxin) (RNTR2c2_fdx)
   GTP + 2 H+ + Ferredoxin (reduced form 4:2) => dGTP + H2O + Ferredoxin (oxidized form 4:2)  (cytoplasm)
   Genes: ZMO1025